A KEGG organism pathway
Organism: Brucella abortus bv. 1 9-941 (Prokaryotes > Bacteria > Alphaproteobacteria > Brucella)
The steps and any description are KEGG's general ones. This genome's genes are matched to them by orthology.

Reactions:
2-Oxo-2,3-dihydrofuran-5-acetate => 3-Oxoadipate. 2-Oxo-2,3-dihydrofuran-5-acetate + H2O <=> 3-Oxoadipate (R02991, EC 3.1.1.24). Catalysed by 3-oxoadipate enol-lactonase: pcaL (BruAb2_0583).
Cyclohexane-1-carboxylate => trans-4-Hydroxycyclohexanecarboxylate. Cyclohexane-1-carboxylate + 2 Reduced ferredoxin + Oxygen + 2 H+ <=> trans-4-Hydroxycyclohexanecarboxylate + 2 Oxidized ferredoxin + H2O (R13327, EC 1.14.15.40). Catalysed by 3-phenylpropionate/trans-cinnamate dioxygenase ferredoxin reductase component: BruAb2_0502; ferredoxin, 2Fe-2S: BruAb1_1031.
Catechol => 2-Hydroxymuconate semialdehyde. Catechol + Oxygen <=> 2-Hydroxymuconate semialdehyde (R00816, EC 1.13.11.2). Catalysed by catechol 2,3-dioxygenase: BruAb1_0860.
3-Oxoadipate => 3-Oxoadipyl-CoA. Succinyl-CoA + 3-Oxoadipate <=> Succinate + 3-Oxoadipyl-CoA (R02990, EC 2.8.3.6). Catalysed by 3-oxoadipate CoA-transferase, alpha subunit: pcaI (BruAb2_0588); 3-oxoadipate CoA-transferase, beta subunit: pcaJ (BruAb2_0589).
3,4-Dihydroxybenzoate => 3-Carboxy-cis,cis-muconate. 3,4-Dihydroxybenzoate + Oxygen <=> 3-Carboxy-cis,cis-muconate (R01631, EC 1.13.11.3). Catalysed by protocatechuate 3,4-dioxygenase, alpha subunit: pcaG (BruAb2_0580); protocatechuate 3,4-dioxygenase, beta subunit: pcaH (BruAb2_0581).
3-Carboxy-cis,cis-muconate => 2-Carboxy-2,5-dihydro-5-oxofuran-2-acetate. 2-Carboxy-2,5-dihydro-5-oxofuran-2-acetate <=> 3-Carboxy-cis,cis-muconate (R03307, EC 5.5.1.2). Catalysed by 3-carboxy-cis,cis-muconate cycloisomerase: BruAb2_0579.
2-Carboxy-2,5-dihydro-5-oxofuran-2-acetate <=> 2-Oxo-2,3-dihydrofuran-5-acetate. 2-Carboxy-2,5-dihydro-5-oxofuran-2-acetate <=> 2-Oxo-2,3-dihydrofuran-5-acetate + CO2 (R03470, EC 4.1.1.44). Catalysed by 4-carboxymuconolactone decarboxylase: pcaC (BruAb2_0582).
3-Hydroxypimeloyl-CoA => 3-Oxopimeloyl-CoA. 3-Hydroxypimeloyl-CoA + NAD+ <=> 3-Oxopimeloyl-CoA + NADH + H+ (R05305, EC 1.1.1.35). Catalysed by 3-hydroxyacyl-CoA dehydrogenase / enoyl-CoA hydratase / 3-hydroxybutyryl-CoA epimerase: fadB (BruAb2_0439).
Glutaryl-CoA => Crotonoyl-CoA. Glutaryl-CoA + Electron-transferring flavoprotein <=> Crotonoyl-CoA + Reduced electron-transferring flavoprotein + CO2 (R02488, EC 1.3.8.6). Catalysed by glutaryl-CoA dehydrogenase: BruAb1_1091.
Crotonoyl-CoA => (S)-3-Hydroxybutanoyl-CoA. (S)-3-Hydroxybutanoyl-CoA <=> Crotonoyl-CoA + H2O (R03026, EC 4.2.1.17). Catalysed by enoyl-CoA hydratase: BruAb1_2157, BruAb2_1027; 3-hydroxyacyl-CoA dehydrogenase / enoyl-CoA hydratase / 3-hydroxybutyryl-CoA epimerase: fadB.
(S)-3-Hydroxybutanoyl-CoA => Acetoacetyl-CoA. (S)-3-Hydroxybutanoyl-CoA + NADP+ <=> Acetoacetyl-CoA + NADPH + H+ (R01976, EC 1.1.1.157). Catalysed by 3-hydroxybutyryl-CoA dehydrogenase: hbd (BruAb1_1945), BruAb2_1026.
Acetoacetyl-CoA => Acetyl-CoA. 2 Acetyl-CoA <=> CoA + Acetoacetyl-CoA (R00238, EC 2.3.1.9). Catalysed by acetyl-CoA C-acetyltransferase: phbA-1 (BruAb1_1756), BruAb2_0438, phbA-2 (BruAb2_0774).
3-Sulfocatechol => 2-Hydroxymuconate. 3-Sulfocatechol + Oxygen + H2O <=> 2-Hydroxymuconate + Sulfite (R07795, EC 1.13.11.2). Catalysed by catechol 2,3-dioxygenase: BruAb1_0860.

Name of this pathway: Benzoate degradation - Brucella abortus bv. 1 9-941
KEGG pathway bmb00362
Class: Metabolism > Xenobiotics biodegradation and metabolism
